Transport in an organism or community that the file does not name
Subsystem of Mycobacterium_SEED_model (GalanVE/MeIA_2025_Bioinformatica), a genome-scale metabolic model of an organism or community that the file does not name. It holds 107 reactions and 81 genes.
The model file names no subsystems; reactions are grouped by the subsystem or pathway that their identifiers have in BiGG, VMH, KEGG or MetaCyc, so a group may be only a fragment of its pathway.

1. ADNt2r (rxn05318_c0)
   H+ [extracellular_0] + Adenosine [extracellular_0] ⇌ H+ [cytosol_0] + Adenosine [cytosol_0]
   Genes: fig|6666666.1447716.peg.4663

2. hydrogenase (ubiquinone-8: 2 protons) (rxn10118_c0), EC 1.18.99.1
   2 H+ [cytosol_0] + H2 [cytosol_0] + Ubiquinone-8 [cytosol_0] → 2 H+ [extracellular_0] + Ubiquinol-8 [cytosol_0]
   Genes: unknown gene and fig|6666666.1447716.peg.2671 and unknown genes

3. L-methionine R-oxide transport via ABC system (rxn05614_c0)
   H2O [cytosol_0] + ATP [cytosol_0] + L-methionine R-oxide [extracellular_0] → ADP [cytosol_0] + Phosphate [cytosol_0] + H+ [cytosol_0] + L-methionine R-oxide [cytosol_0]
   Genes: fig|6666666.1447716.peg.2850 and unknown gene and fig|6666666.1447716.peg.2848

4. Lead (Pb+2) ABC transporter (rxn10344_c0)
   H2O [cytosol_0] + ATP [cytosol_0] + Pb [cytosol_0] → ADP [cytosol_0] + Phosphate [cytosol_0] + H+ [cytosol_0] + Pb [extracellular_0]
   Genes: fig|6666666.1447716.peg.458 or fig|6666666.1447716.peg.4051 or fig|6666666.1447716.peg.4930

5. glycine transport in/out via proton symport (rxn05582_c0), EC 2.A.3.1.-
   Glycine [extracellular_0] + H+ [extracellular_0] ⇌ Glycine [cytosol_0] + H+ [cytosol_0]
   Genes: fig|6666666.1447716.peg.3931

6. oligopeptide transporting ATPase (rxn05542_c0), EC 3.6.3.23, 3.A.1.5.-
   H2O [cytosol_0] + ATP [cytosol_0] + L-alanylglycine [extracellular_0] → ADP [cytosol_0] + Phosphate [cytosol_0] + H+ [cytosol_0] + L-alanylglycine [cytosol_0]
   Genes: fig|6666666.1447716.peg.3982 or fig|6666666.1447716.peg.429

7. deoxyuridine transport in via proton symport (rxn09685_c0)
   H+ [extracellular_0] + Deoxyuridine [extracellular_0] ⇌ H+ [cytosol_0] + Deoxyuridine [cytosol_0]
   Genes: fig|6666666.1447716.peg.4663

8. Dipeptide transport via ABC system (ala-thr) (rxn05545_c0), EC 3.A.1.5.-
   H2O [cytosol_0] + ATP [cytosol_0] + ala-L-Thr-L [extracellular_0] → ADP [cytosol_0] + Phosphate [cytosol_0] + H+ [cytosol_0] + ala-L-Thr-L [cytosol_0]
   Genes: fig|6666666.1447716.peg.429 or fig|6666666.1447716.peg.3982

9. phosphate ABC transporter permease protein (rxn11268_c0)
   PPi [extracellular_0] + H+ [extracellular_0] ⇌ PPi [cytosol_0] + H+ [cytosol_0]
   Genes: fig|6666666.1447716.peg.4016 or fig|6666666.1447716.peg.4922

10. Dipeptide transport via ABC system (ala-glu) (rxn05541_c0), EC 3.A.1.5.-
   H2O [cytosol_0] + ATP [cytosol_0] + ala-L-glu-L [extracellular_0] → ADP [cytosol_0] + Phosphate [cytosol_0] + H+ [cytosol_0] + ala-L-glu-L [cytosol_0]
   Genes: fig|6666666.1447716.peg.3982 or fig|6666666.1447716.peg.429

11. Cadmium translocating P type ATPase (rxn05516_c0), EC 3.6.3.3, 3.6.3.46, 3.A.3.-.-
   H2O [cytosol_0] + ATP [cytosol_0] + Cd2+ [cytosol_0] → ADP [cytosol_0] + Phosphate [cytosol_0] + H+ [cytosol_0] + Cd2+ [extracellular_0]
   Genes: fig|6666666.1447716.peg.458 or fig|6666666.1447716.peg.4930 or fig|6666666.1447716.peg.4051

12. Cob(1)alamin transport via ABC system (rxn10147_c0), EC 3.6.3.33
   H2O [cytosol_0] + ATP [cytosol_0] + Cbl [extracellular_0] → ADP [cytosol_0] + Phosphate [cytosol_0] + H+ [cytosol_0] + Cbl [cytosol_0]
   Genes: fig|6666666.1447716.peg.558 and unknown genes

13. INSt2r (rxn05316_c0)
   H+ [extracellular_0] + Inosine [extracellular_0] ⇌ H+ [cytosol_0] + Inosine [cytosol_0]
   Genes: fig|6666666.1447716.peg.4663

14. H2Ot5 (rxn05319_c0)
   H2O [cytosol_0] → H2O [extracellular_0]
   Genes: unknown gene

15. Transport of cytidine extracellular (rxn05198_c0)
   H+ [extracellular_0] + Cytidine [extracellular_0] ⇌ H+ [cytosol_0] + Cytidine [cytosol_0]
   Genes: fig|6666666.1447716.peg.4663

16. NAD(P) transhydrogenase (rxn10125_c0), EC 1.6.1.1
   NADH [cytosol_0] + NADP [cytosol_0] + 2 H+ [extracellular_0] ⇌ NAD [cytosol_0] + NADPH [cytosol_0] + 2 H+ [cytosol_0]
   Genes: (unknown gene and fig|6666666.1447716.peg.4650) or fig|6666666.1447716.peg.3085

17. Transport of thymidine extracellular (rxn05200_c0)
   H+ [extracellular_0] + Thymidine [extracellular_0] ⇌ H+ [cytosol_0] + Thymidine [cytosol_0]
   Genes: fig|6666666.1447716.peg.4663

18. oligopeptide transporting ATPase (rxn05539_c0), EC 3.6.3.23, 3.A.1.5.-
   H2O [cytosol_0] + ATP [cytosol_0] + Cys-Gly [extracellular_0] → ADP [cytosol_0] + Phosphate [cytosol_0] + H+ [cytosol_0] + Cys-Gly [cytosol_0]
   Genes: fig|6666666.1447716.peg.429 or fig|6666666.1447716.peg.3982

19. Ammonia transport via diffusion (rxn05466_c0)
   NH3 [extracellular_0] ⇌ NH3 [cytosol_0]
   Genes: fig|6666666.1447716.peg.3294 or fig|6666666.1447716.peg.359

20. nickel transport via ABC system (rxn05174_c0), EC 3.6.3.24, 7.2.2.i
   H2O [cytosol_0] + ATP [cytosol_0] + Ni2+ [extracellular_0] → ADP [cytosol_0] + Phosphate [cytosol_0] + H+ [cytosol_0] + Ni2+ [cytosol_0]
   Genes: fig|6666666.1447716.peg.1931

21. hexanesulfonate transport via ABC system (rxn05585_c0)
   H2O [cytosol_0] + ATP [cytosol_0] + hexanesulfonate [extracellular_0] → ADP [cytosol_0] + Phosphate [cytosol_0] + H+ [cytosol_0] + hexanesulfonate [cytosol_0]
   Genes: unknown gene and fig|6666666.1447716.peg.2258 and unknown gene

22. oligopeptide transporting ATPase (rxn05535_c0), EC 3.6.3.23, 3.A.1.5.-
   H2O [cytosol_0] + ATP [cytosol_0] + Gly-Met [extracellular_0] → ADP [cytosol_0] + Phosphate [cytosol_0] + H+ [cytosol_0] + Gly-Met [cytosol_0]
   Genes: fig|6666666.1447716.peg.429 or fig|6666666.1447716.peg.3982

23. Proline specific permease (rxn05564_c0)
   H+ [extracellular_0] + GABA [extracellular_0] ⇌ H+ [cytosol_0] + GABA [cytosol_0]
   Genes: fig|6666666.1447716.peg.4986

24. nonpolar amino acid transporting ATPase (rxn05219_c0), EC 3.6.3.22
   H2O [cytosol_0] + ATP [cytosol_0] + L-Methionine [extracellular_0] → ADP [cytosol_0] + Phosphate [cytosol_0] + L-Methionine [cytosol_0] + H+ [cytosol_0]
   Genes: fig|6666666.1447716.peg.2848 and unknown gene and fig|6666666.1447716.peg.2850

25. cytochrome oxidase bo3 (ubiquinol-8: 2.5 protons) (rxn10113_c0)
   0.5 O2 [cytosol_0] + 2.5 H+ [cytosol_0] + Ubiquinol-8 [cytosol_0] → H2O [cytosol_0] + 2.5 H+ [extracellular_0] + Ubiquinone-8 [cytosol_0]
   Genes: (fig|6666666.1447716.peg.2672 and fig|6666666.1447716.peg.2671) or unknown genes and fig|6666666.1447716.peg.3737) or (unknown gene and fig|6666666.1447716.peg.2001 and unknown genes

26. Transport of deoxyadenosine extracellular (rxn05317_c0)
   H+ [extracellular_0] + Deoxyadenosine [extracellular_0] ⇌ H+ [cytosol_0] + Deoxyadenosine [cytosol_0]
   Genes: fig|6666666.1447716.peg.4663 and unknown gene

27. zinc transport via ABC system (rxn05150_c0), EC 3.A.1.15.-, 7.2.2.s
   H2O [cytosol_0] + ATP [cytosol_0] + Zn2+ [extracellular_0] → ADP [cytosol_0] + Phosphate [cytosol_0] + Zn2+ [cytosol_0] + H+ [cytosol_0]
   Genes: fig|6666666.1447716.peg.587 and unknown gene and fig|6666666.1447716.peg.586

28. FE3t4 (rxn05292_c0)
   fe3 [extracellular_0] → fe3 [cytosol_0]
   Genes: (fig|6666666.1447716.peg.1178 or fig|6666666.1447716.peg.1177) and (fig|6666666.1447716.peg.1179 or fig|6666666.1447716.peg.1176)

29. Uridine permease (rxn05199_c0)
   H+ [extracellular_0] + Uridine [extracellular_0] ⇌ H+ [cytosol_0] + Uridine [cytosol_0]
   Genes: fig|6666666.1447716.peg.4663

30. oligopeptide transporting ATPase (rxn05533_c0), EC 3.6.3.23, 3.A.1.5.-
   H2O [cytosol_0] + ATP [cytosol_0] + ala-L-asp-L [extracellular_0] → ADP [cytosol_0] + Phosphate [cytosol_0] + H+ [cytosol_0] + ala-L-asp-L [cytosol_0]
   Genes: fig|6666666.1447716.peg.3982 or fig|6666666.1447716.peg.429

31. Transport of deoxycytidine extracellular (rxn05205_c0)
   H+ [extracellular_0] + Deoxycytidine [extracellular_0] ⇌ H+ [cytosol_0] + Deoxycytidine [cytosol_0]
   Genes: fig|6666666.1447716.peg.4663

32. NADH dehydrogenase (demethylmenaquinone-8 & 2.8 protons) (rxn10124_c0), EC 1.6.5.3
   NADH [cytosol_0] + 3.8 H+ [cytosol_0] + 2-Demethylmenaquinone 8 [cytosol_0] ⇌ NAD [cytosol_0] + 2.8 H+ [extracellular_0] + 2-Demethylmenaquinol 8 [cytosol_0]
   Genes: fig|6666666.1447716.peg.2163

33. ethanesulfonate transport via ABC system (rxn05552_c0)
   H2O [cytosol_0] + ATP [cytosol_0] + ethanesulfonate [extracellular_0] → ADP [cytosol_0] + Phosphate [cytosol_0] + H+ [cytosol_0] + ethanesulfonate [cytosol_0]
   Genes: unknown genes and fig|6666666.1447716.peg.2258

34. ATP phosphohydrolase taurine importing (rxn05172_c0), EC 3.6.3.36, 3.A.1.17.-
   H2O [cytosol_0] + ATP [cytosol_0] + Taurine [extracellular_0] → ADP [cytosol_0] + Phosphate [cytosol_0] + H+ [cytosol_0] + Taurine [cytosol_0]
   Genes: fig|6666666.1447716.peg.2258 and unknown genes

35. Gly-Phe ABC transporters (rxn12850_c0), EC 3.A.1.5.-
   H2O [cytosol_0] + ATP [cytosol_0] + Gly-Phe [extracellular_0] → ADP [cytosol_0] + Phosphate [cytosol_0] + H+ [cytosol_0] + Gly-Phe [cytosol_0]
   Genes: fig|6666666.1447716.peg.3982 or fig|6666666.1447716.peg.429

36. D serine transport via proton symport (rxn05649_c0), EC 2.A.3.1.-
   H+ [extracellular_0] + D-Serine [extracellular_0] ⇌ H+ [cytosol_0] + D-Serine [cytosol_0]
   Genes: fig|6666666.1447716.peg.3931

37. SERt2 (rxn05307_c0), EC 2.A.42.-.-
   L-Serine [extracellular_0] + H+ [extracellular_0] ⇌ L-Serine [cytosol_0] + H+ [cytosol_0]
   Genes: fig|6666666.1447716.peg.3931

38. D methionine transport via ABC system (rxn05183_c0), EC 7.4.2.j
   H2O [cytosol_0] + ATP [cytosol_0] + D-Methionine [extracellular_0] → ADP [cytosol_0] + Phosphate [cytosol_0] + H+ [cytosol_0] + D-Methionine [cytosol_0]
   Genes: fig|6666666.1447716.peg.2850 and fig|6666666.1447716.peg.2848 and unknown gene

39. Gly-Cys ABC transporters (rxn12848_c0), EC 3.A.1.5.-
   H2O [cytosol_0] + ATP [cytosol_0] + Gly-Cys [extracellular_0] → ADP [cytosol_0] + Phosphate [cytosol_0] + H+ [cytosol_0] + Gly-Cys [cytosol_0]
   Genes: fig|6666666.1447716.peg.429 or fig|6666666.1447716.peg.3982

40. deoxyguanosine transport in via proton symport (rxn09688_c0)
   H+ [extracellular_0] + Deoxyguanosine [extracellular_0] ⇌ H+ [cytosol_0] + Deoxyguanosine [cytosol_0]
   Genes: fig|6666666.1447716.peg.4663

41. Xanthine ion-coupled transport (rxn05202_c0), EC 2.A.40.-.-
   H+ [extracellular_0] + XAN [extracellular_0] ⇌ H+ [cytosol_0] + XAN [cytosol_0]
   Genes: fig|6666666.1447716.peg.2982

42. NADH dehydrogenase (ubiquinone-8 & 3.5 protons) (rxn10122_c0), EC 1.6.5.3
   NADH [cytosol_0] + 4.5 H+ [cytosol_0] + Ubiquinone-8 [cytosol_0] ⇌ NAD [cytosol_0] + 3.5 H+ [extracellular_0] + Ubiquinol-8 [cytosol_0]
   Genes: fig|6666666.1447716.peg.2163 or (fig|6666666.1447716.peg.2183 and fig|6666666.1447716.peg.2182 and fig|6666666.1447716.peg.2185 and fig|6666666.1447716.peg.2179 and fig|6666666.1447716.peg.2175 and fig|6666666.1447716.peg.2174 and fig|6666666.1447716.peg.2184 and fig|6666666.1447716.peg.2178 and fig|6666666.1447716.peg.2173 and fig|6666666.1447716.peg.2180 and fig|6666666.1447716.peg.2181 and fig|6666666.1447716.peg.2176 and fig|6666666.1447716.peg.2172 and fig|6666666.1447716.peg.2177)

43. oligopeptide transporting ATPase (rxn05547_c0), EC 3.6.3.23, 3.A.1.5.-
   H2O [cytosol_0] + ATP [cytosol_0] + Gly-Gln [extracellular_0] → ADP [cytosol_0] + Phosphate [cytosol_0] + H+ [cytosol_0] + Gly-Gln [cytosol_0]
   Genes: fig|6666666.1447716.peg.429 or fig|6666666.1447716.peg.3982

44. allantoin transport in via proton symport (rxn05682_c0)
   H+ [extracellular_0] + Allantoin [extracellular_0] ⇌ H+ [cytosol_0] + Allantoin [cytosol_0]
   Genes: fig|6666666.1447716.peg.3494 or fig|6666666.1447716.peg.2861 or fig|6666666.1447716.peg.2986 or fig|6666666.1447716.peg.2061

45. deoxyinosine transport in via proton symport (rxn09687_c0)
   H+ [extracellular_0] + Deoxyinosine [extracellular_0] ⇌ H+ [cytosol_0] + Deoxyinosine [cytosol_0]
   Genes: fig|6666666.1447716.peg.4663

46. ATP phosphohydrolase vitamin B12 importing (rxn05515_c0), EC 3.6.3.33
   H2O [cytosol_0] + ATP [cytosol_0] + Vitamin B12r [extracellular_0] → ADP [cytosol_0] + Phosphate [cytosol_0] + H+ [cytosol_0] + Vitamin B12r [cytosol_0]
   Genes: unknown gene and fig|6666666.1447716.peg.558 and unknown gene

47. D alanine transport via proton symport (rxn05494_c0), EC 2.A.3.1.-
   H+ [extracellular_0] + D-Alanine [extracellular_0] ⇌ H+ [cytosol_0] + D-Alanine [cytosol_0]
   Genes: fig|6666666.1447716.peg.3931 or (fig|6666666.1447716.peg.3931 and unknown gene)

48. cytosine transport in via proton symport (rxn05527_c0)
   H+ [extracellular_0] + Cytosine [extracellular_0] ⇌ H+ [cytosol_0] + Cytosine [cytosol_0]
   Genes: fig|6666666.1447716.peg.3494 or fig|6666666.1447716.peg.2861 or fig|6666666.1447716.peg.2986 or fig|6666666.1447716.peg.2061

49. K plus importing ATPase (rxn10168_c0), EC 3.6.3.10, 3.6.3.12, 7.2.2.d
   H2O [cytosol_0] + ATP [cytosol_0] + K+ [extracellular_0] → ADP [cytosol_0] + Phosphate [cytosol_0] + H+ [cytosol_0] + K+ [cytosol_0]
   Genes: fig|6666666.1447716.peg.3307 or fig|6666666.1447716.peg.3308 or fig|6666666.1447716.peg.3306

50. Thiamine transporter (rxn09657_c0)
   H+ [extracellular_0] + Thiamin [extracellular_0] ⇌ H+ [cytosol_0] + Thiamin [cytosol_0]
   Genes: fig|6666666.1447716.peg.2861 or fig|6666666.1447716.peg.3494 or fig|6666666.1447716.peg.2061 or fig|6666666.1447716.peg.2986

51. Isethionate transport via ABC system (rxn05594_c0)
   H2O [cytosol_0] + ATP [cytosol_0] + Isethionate [extracellular_0] → ADP [cytosol_0] + Phosphate [cytosol_0] + H+ [cytosol_0] + Isethionate [cytosol_0]
   Genes: unknown gene and fig|6666666.1447716.peg.2258 and unknown gene

52. butanesulfonate transport via ABC system (rxn05512_c0)
   H2O [cytosol_0] + ATP [cytosol_0] + butanesulfonate [extracellular_0] → ADP [cytosol_0] + Phosphate [cytosol_0] + H+ [cytosol_0] + butanesulfonate [cytosol_0]
   Genes: fig|6666666.1447716.peg.2258 and unknown genes

53. Glycine betaine transport via ABC system (rxn05181_c0), EC 3.A.1.12.-
   H2O [cytosol_0] + ATP [cytosol_0] + BET [extracellular_0] → ADP [cytosol_0] + Phosphate [cytosol_0] + H+ [cytosol_0] + BET [cytosol_0]
   Genes: fig|6666666.1447716.peg.263

54. Inorganic phosphate transporter (rxn05312_c0), EC 2.A.20.-.-
   Phosphate [cytosol_0] + H+ [cytosol_0] → Phosphate [extracellular_0] + H+ [extracellular_0]
   Genes: fig|6666666.1447716.peg.4016 or fig|6666666.1447716.peg.4922

55. Gly-Try ABC transporters (rxn12851_c0), EC 3.A.1.5.-
   H2O [cytosol_0] + ATP [cytosol_0] + Gly-Tyr [extracellular_0] → ADP [cytosol_0] + Phosphate [cytosol_0] + H+ [cytosol_0] + Gly-Tyr [cytosol_0]
   Genes: fig|6666666.1447716.peg.3982 or fig|6666666.1447716.peg.429

56. sulfate transporting ATPase (rxn05153_c0), EC 3.6.3.25
   H2O [cytosol_0] + ATP [cytosol_0] + Sulfate [extracellular_0] → ADP [cytosol_0] + Phosphate [cytosol_0] + Sulfate [cytosol_0] + H+ [cytosol_0]
   Genes: fig|6666666.1447716.peg.1676 and (fig|6666666.1447716.peg.4519 or fig|6666666.1447716.peg.1674) and fig|6666666.1447716.peg.1675 and (fig|6666666.1447716.peg.1677 or fig|6666666.1447716.peg.2502)

57. ATP phosphohydrolase ferric ion transporting (rxn05195_c0), EC 3.6.3.30, 7.2.2.e
   H2O [cytosol_0] + ATP [cytosol_0] + fe3 [extracellular_0] → ADP [cytosol_0] + Phosphate [cytosol_0] + H+ [cytosol_0] + fe3 [cytosol_0]
   Genes: unknown gene

58. Proton sodium antiport (rxn05209_c0)
   H+ [cytosol_0] + Na+ [extracellular_0] ⇌ H+ [extracellular_0] + Na+ [cytosol_0]
   Genes: fig|6666666.1447716.peg.3043 or (fig|6666666.1447716.peg.4319 or fig|6666666.1447716.peg.2327) or (unknown gene and (fig|6666666.1447716.peg.4319 or fig|6666666.1447716.peg.2327))

59. nonpolar amino acid transporting ATPase (rxn05165_c0), EC 3.6.3.22
   H2O [cytosol_0] + ATP [cytosol_0] + L-Proline [extracellular_0] → ADP [cytosol_0] + Phosphate [cytosol_0] + H+ [cytosol_0] + L-Proline [cytosol_0]
   Genes: fig|6666666.1447716.peg.263

60. manganese transport in via proton symport (rxn05618_c0), EC 2.A.55.-.-
   Mn2+ [extracellular_0] + H+ [extracellular_0] → Mn2+ [cytosol_0] + H+ [cytosol_0]
   Genes: fig|6666666.1447716.peg.2561 or fig|6666666.1447716.peg.1045 or fig|6666666.1447716.peg.4788 or fig|6666666.1447716.peg.2760

61. cobalt transport in/out via permease (no H+) (rxn10474_c0)
   Co2+ [cytosol_0] ⇌ Co2+ [extracellular_0]
   Genes: fig|6666666.1447716.peg.1397

62. Guanosine ion-coupled transport (rxn05204_c0)
   H+ [extracellular_0] + Guanosine [extracellular_0] ⇌ H+ [cytosol_0] + Guanosine [cytosol_0]
   Genes: fig|6666666.1447716.peg.4663

63. L-methionine S-oxide transport via ABC system (rxn05613_c0)
   H2O [cytosol_0] + ATP [cytosol_0] + L-Methionine S-oxide [extracellular_0] → ADP [cytosol_0] + Phosphate [cytosol_0] + H+ [cytosol_0] + L-Methionine S-oxide [cytosol_0]
   Genes: fig|6666666.1447716.peg.2850 and fig|6666666.1447716.peg.2848 and unknown gene

64. Mercury (Hg+2) ABC transporter (rxn10343_c0)
   H2O [cytosol_0] + ATP [cytosol_0] + Hg2+ [cytosol_0] → ADP [cytosol_0] + Phosphate [cytosol_0] + H+ [cytosol_0] + Hg2+ [extracellular_0]
   Genes: fig|6666666.1447716.peg.4051 or fig|6666666.1447716.peg.4930 or fig|6666666.1447716.peg.458

65. oligopeptide transporting ATPase (rxn05544_c0), EC 3.6.3.23, 3.A.1.5.-
   H2O [cytosol_0] + ATP [cytosol_0] + Ala-Leu [extracellular_0] → ADP [cytosol_0] + Phosphate [cytosol_0] + H+ [cytosol_0] + Ala-Leu [cytosol_0]
   Genes: fig|6666666.1447716.peg.3982 or fig|6666666.1447716.peg.429

66. ethanolamine transport in/out via proton symport (rxn05551_c0), EC 2.A.3.5.-
   H+ [extracellular_0] + Aminoethanol [extracellular_0] ⇌ H+ [cytosol_0] + Aminoethanol [cytosol_0]
   Genes: fig|6666666.1447716.peg.2837 or fig|6666666.1447716.peg.3893

67. cysteate transport via ABC system (rxn05599_c0)
   H2O [cytosol_0] + ATP [cytosol_0] + L-Cysteate [extracellular_0] → ADP [cytosol_0] + Phosphate [cytosol_0] + H+ [cytosol_0] + L-Cysteate [cytosol_0]
   Genes: unknown gene and fig|6666666.1447716.peg.2258 and unknown gene

68. oligopeptide transporting ATPase (rxn05537_c0), EC 3.6.3.23
   H2O [cytosol_0] + ATP [cytosol_0] + gly-asp-L [extracellular_0] → ADP [cytosol_0] + Phosphate [cytosol_0] + H+ [cytosol_0] + gly-asp-L [cytosol_0]
   Genes: fig|6666666.1447716.peg.429 or fig|6666666.1447716.peg.3982

69. Fe(III)dicitrate-ABC transport (rxn05189_c0), EC 3.6.3.34, 7.2.2.r
   H2O [cytosol_0] + ATP [cytosol_0] + Fe(III)dicitrate [extracellular_0] → ADP [cytosol_0] + Phosphate [cytosol_0] + H+ [cytosol_0] + Fe(III)dicitrate [cytosol_0]
   Genes: unknown gene and fig|6666666.1447716.peg.3449

70. MOPS transport via ABC system (rxn05620_c0)
   H2O [cytosol_0] + ATP [cytosol_0] + MOPS [extracellular_0] → ADP [cytosol_0] + Phosphate [cytosol_0] + H+ [cytosol_0] + MOPS [cytosol_0]
   Genes: fig|6666666.1447716.peg.2258 and unknown genes

71. Hypoxanthine ion-coupled transport (rxn05201_c0)
   H+ [extracellular_0] + HYXN [extracellular_0] ⇌ H+ [cytosol_0] + HYXN [cytosol_0]
   Genes: fig|6666666.1447716.peg.3411

72. sulfoacetate transport via ABC system (rxn05656_c0)
   H2O [cytosol_0] + ATP [cytosol_0] + Sulfoacetate [extracellular_0] → ADP [cytosol_0] + Phosphate [cytosol_0] + H+ [cytosol_0] + Sulfoacetate [cytosol_0]
   Genes: fig|6666666.1447716.peg.2258 and unknown genes

73. Dipeptide transport via ABC system (gly-pro-L) (rxn05538_c0), EC 3.A.1.5.-
   H2O [cytosol_0] + ATP [cytosol_0] + gly-pro-L [extracellular_0] → ADP [cytosol_0] + Phosphate [cytosol_0] + H+ [cytosol_0] + gly-pro-L [cytosol_0]
   Genes: fig|6666666.1447716.peg.429 or fig|6666666.1447716.peg.3982

74. cytochrome-c oxidase (H+/e- = 2) (rxn10043_c0), EC 1.9.3.1
   0.5 O2 [cytosol_0] + 6 H+ [cytosol_0] + 2 Cytochrome c2+ [cytosol_0] ⇌ H2O [cytosol_0] + 4 H+ [extracellular_0] + 2 Cytochrome c3+ [cytosol_0]
   Genes: unknown gene and fig|6666666.1447716.peg.1994 and (fig|6666666.1447716.peg.1056 or fig|6666666.1447716.peg.2659 or fig|6666666.1447716.peg.3448) and fig|6666666.1447716.peg.2003

75. thiosulfate transport via ABC system (rxn05176_c0), EC 3.6.3.25, 7.3.2.d
   H2O [cytosol_0] + ATP [cytosol_0] + H2S2O3 [extracellular_0] → ADP [cytosol_0] + Phosphate [cytosol_0] + H+ [cytosol_0] + H2S2O3 [cytosol_0]
   Genes: (fig|6666666.1447716.peg.1674 or fig|6666666.1447716.peg.4519) or (fig|6666666.1447716.peg.1677 or fig|6666666.1447716.peg.2502)

76. Gly-Leu ABC transporters (rxn12849_c0), EC 3.A.1.5.-
   H2O [cytosol_0] + ATP [cytosol_0] + Gly-Leu [extracellular_0] → ADP [cytosol_0] + Phosphate [cytosol_0] + H+ [cytosol_0] + Gly-Leu [cytosol_0]
   Genes: fig|6666666.1447716.peg.3982 or fig|6666666.1447716.peg.429

77. O2 transport via diffusion (rxn05468_c0)
   O2 [extracellular_0] ⇌ O2 [cytosol_0]
   Genes: unknown gene

78. Vitamin ABC transport (rxn05187_c0)
   H2O [cytosol_0] + ATP [cytosol_0] + Vitamin B12 [extracellular_0] → ADP [cytosol_0] + Phosphate [cytosol_0] + H+ [cytosol_0] + Vitamin B12 [cytosol_0]
   Genes: unknown gene and fig|6666666.1447716.peg.558 and unknown gene

79. Dipeptide transport via ABC system (gly-glu) (rxn05534_c0)
   H2O [cytosol_0] + ATP [cytosol_0] + gly-glu-L [extracellular_0] → ADP [cytosol_0] + Phosphate [cytosol_0] + H+ [cytosol_0] + gly-glu-L [cytosol_0]
   Genes: fig|6666666.1447716.peg.429 or fig|6666666.1447716.peg.3982

80. methanesulfonate transport via ABC system (rxn05621_c0)
   H2O [cytosol_0] + ATP [cytosol_0] + methanesulfonate [extracellular_0] → ADP [cytosol_0] + Phosphate [cytosol_0] + H+ [cytosol_0] + methanesulfonate [cytosol_0]
   Genes: unknown gene and fig|6666666.1447716.peg.2258 and unknown gene

81. oligopeptide transporting ATPase (rxn05540_c0), EC 3.6.3.23, 3.A.1.5.-
   H2O [cytosol_0] + ATP [cytosol_0] + Ala-Gln [extracellular_0] → ADP [cytosol_0] + Phosphate [cytosol_0] + H+ [cytosol_0] + Ala-Gln [cytosol_0]
   Genes: fig|6666666.1447716.peg.3982 or fig|6666666.1447716.peg.429

82. Uracil permease (rxn05197_c0), EC 2.A.40.-.-
   H+ [extracellular_0] + Uracil [extracellular_0] ⇌ H+ [cytosol_0] + Uracil [cytosol_0]
   Genes: fig|6666666.1447716.peg.2061 or fig|6666666.1447716.peg.2986 or fig|6666666.1447716.peg.2861 or fig|6666666.1447716.peg.3494

83. Dipeptide transport via ABC system (met-ala) (rxn05536_c0), EC 3.A.1.5.-
   H2O [cytosol_0] + ATP [cytosol_0] + met-L-ala-L [extracellular_0] → ADP [cytosol_0] + Phosphate [cytosol_0] + H+ [cytosol_0] + met-L-ala-L [cytosol_0]
   Genes: fig|6666666.1447716.peg.429 or fig|6666666.1447716.peg.3982

84. Dipeptide transport via ABC system (gly-asn) (rxn05546_c0), EC 3.A.1.5.-
   H2O [cytosol_0] + ATP [cytosol_0] + gly-asn-L [extracellular_0] → ADP [cytosol_0] + Phosphate [cytosol_0] + H+ [cytosol_0] + gly-asn-L [cytosol_0]
   Genes: fig|6666666.1447716.peg.3982 or fig|6666666.1447716.peg.429

85. Potassium uptake (rxn05206_c0), EC 1.A.1.-.-
   K+ [extracellular_0] ⇌ K+ [cytosol_0]
   Genes: fig|6666666.1447716.peg.1429 or fig|6666666.1447716.peg.3541

86. oligopeptide transporting ATPase (rxn05543_c0), EC 3.6.3.23, 3.A.1.5.-
   H2O [cytosol_0] + ATP [cytosol_0] + Ala-His [extracellular_0] → ADP [cytosol_0] + Phosphate [cytosol_0] + H+ [cytosol_0] + Ala-His [cytosol_0]
   Genes: fig|6666666.1447716.peg.429 or fig|6666666.1447716.peg.3982

87. CO2 transporter via diffusion (rxn05467_c0)
   CO2 [extracellular_0] ⇌ CO2 [cytosol_0]
   Genes: unknown gene

88. Menaquinone transport (rxn12664_c0)
   Menaquinone 7 [extracellular_0] → Menaquinone 7 [cytosol_0]
   Genes: unknown gene

89. spermidine transport via ABC system (rxn05175_c0), EC 3.6.3.31
   Spermidine [extracellular_0] + ATP [cytosol_0] + H2O [cytosol_0] → Spermidine [cytosol_0] + H+ [cytosol_0] + ADP [cytosol_0] + Phosphate [cytosol_0]
   Genes: unknown gene

90. folate transport via proton simport (rxn05255_c0)
   H+ [extracellular_0] + Folate [extracellular_0] → H+ [cytosol_0] + Folate [cytosol_0]
   Genes: unknown gene

91. Transport of arabinose low affinity extracellular (rxn05499_c0)
   D-Arabinose [extracellular_0] → D-Arabinose [cytosol_0]
   Genes: unknown gene

92. Octadecanoate transport via proton symport (rxn10161_c0)
   ocdca [extracellular_0] + H+ [extracellular_0] → ocdca [cytosol_0] + H+ [cytosol_0]
   Genes: unknown gene

93. Branched chain amino acid:H+ symporter (Isoleucine) (rxn05244_c0)
   H+ [extracellular_0] + L-Isoleucine [extracellular_0] → H+ [cytosol_0] + L-Isoleucine [cytosol_0]
   Genes: unknown gene

94. M-diaminopimelic acid ABC transport (rxn10145_c0), EC 7.4.2.-
   ATP [cytosol_0] + meso-2,6-Diaminopimelate [extracellular_0] + H2O [cytosol_0] → H+ [cytosol_0] + ADP [cytosol_0] + meso-2,6-Diaminopimelate [cytosol_0] + Phosphate [cytosol_0]
   Genes: unknown gene

95. Heme transport via ABC system (rxn05148_c0)
   ATP [cytosol_0] + H2O [cytosol_0] + Heme [extracellular_0] → H+ [cytosol_0] + ADP [cytosol_0] + Phosphate [cytosol_0] + Heme [cytosol_0]
   Genes: unknown gene

96. chlorideion transport out via diffusion (rxn10473_c0)
   Cl- [extracellular_0] → Cl- [cytosol_0]
   Genes: unknown gene

97. L-tryptophan transport in via proton symport (rxn05663_c0), EC 2.A.3.1.-
   L-Tryptophan [extracellular_0] + H+ [extracellular_0] → L-Tryptophan [cytosol_0] + H+ [cytosol_0]
   Genes: unknown gene

98. calcium transport in/out via proton antiporter (rxn05514_c0), EC 2.A.19.-.-
   H+ [cytosol_0] + Ca2+ [extracellular_0] → H+ [extracellular_0] + Ca2+ [cytosol_0]
   Genes: unknown gene

99. Copper transport via ABC system (rxn10481_c0)
   H2O [cytosol_0] + ATP [cytosol_0] + Cu2+ [extracellular_0] → ADP [cytosol_0] + Phosphate [cytosol_0] + Cu2+ [cytosol_0] + H+ [cytosol_0]
   Genes: fig|6666666.1447716.peg.4051 or fig|6666666.1447716.peg.4930 or fig|6666666.1447716.peg.458

100. Copper transporting ATPase (rxn05528_c0), EC 3.6.3.-, 3.6.3.4, 3.A.3.-.-
   H2O [cytosol_0] + ATP [cytosol_0] + Cu2+ [cytosol_0] → ADP [cytosol_0] + Phosphate [cytosol_0] + Cu2+ [extracellular_0] + H+ [cytosol_0]
   Genes: fig|6666666.1447716.peg.4930 or fig|6666666.1447716.peg.4051 or fig|6666666.1447716.peg.458

101. NADH dehydrogenase (menaquinone-8 & 2 protons) (rxn10123_c0), EC 1.6.5.3
   NADH [cytosol_0] + 3 H+ [cytosol_0] + Menaquinone 8 [cytosol_0] → NAD [cytosol_0] + 2 H+ [extracellular_0] + Menaquinol 8 [cytosol_0]
   Genes: fig|6666666.1447716.peg.2163

102. Nitrate reductase (Menaquinol-8) (rxn10121_c0)
   2 H+ [cytosol_0] + Nitrate [cytosol_0] + Menaquinol 8 [cytosol_0] ⇌ H2O [cytosol_0] + 2 H+ [extracellular_0] + Nitrite [cytosol_0] + Menaquinone 8 [cytosol_0]
   Genes: fig|6666666.1447716.peg.3587

103. cytochrome oxidase bd (menaquinol-8: 2 protons) (rxn10806_c0)
   0.5 O2 [cytosol_0] + 2 H+ [cytosol_0] + Menaquinol 8 [cytosol_0] → H2O [cytosol_0] + 2 H+ [extracellular_0] + Menaquinone 8 [cytosol_0]
   Genes: fig|6666666.1447716.peg.2671 or fig|6666666.1447716.peg.2001 or fig|6666666.1447716.peg.2672 or fig|6666666.1447716.peg.3737

104. Mg2 plus importing ATPase (rxn10571_c0), EC 3.6.3.2, 7.2.2.m
   H2O [cytosol_0] + ATP [cytosol_0] + Mg [extracellular_0] → ADP [cytosol_0] + Phosphate [cytosol_0] + H+ [cytosol_0] + Mg [cytosol_0]
   Genes: unknown gene

105. magnesium transport in/out via permease (no H+) (rxn05616_c0), EC 1.A.35.-.-
   Mg [cytosol_0] ⇌ Mg [extracellular_0]
   Genes: fig|6666666.1447716.peg.1397

106. glucose/mannose:H+ permease (rxn05225_c0)
   D-Glucose [extracellular_0] + H+ [cytosol_0] + D-Mannose [cytosol_0] ⇌ D-Glucose [cytosol_0] + H+ [extracellular_0] + D-Mannose [extracellular_0]
   Genes: fig|6666666.1447716.peg.703 or fig|6666666.1447716.peg.2655

107. D-mannose transport in via proton symport (rxn05611_c0)
   H+ [extracellular_0] + D-Mannose [extracellular_0] ⇌ H+ [cytosol_0] + D-Mannose [cytosol_0]
   Genes: fig|6666666.1447716.peg.2655 or fig|6666666.1447716.peg.703